# Pancreatic lipase-related protein 2 (gene PNLIPRP2, UniProt P54317, HMDBP00245, locus 10q25.3); also called PL-RP2, Galactolipase (part 6 of 28)

Organism: Homo sapiens

## Associated metabolites
TG(16:0/22:1(13Z)/22:2(13Z,16Z)); TG(16:0/22:1(13Z)/22:4(7Z,10Z,13Z,16Z)); TG(16:0/22:1(13Z)/22:5(4Z,7Z,10Z,13Z,16Z)); TG(16:0/22:1(13Z)/18:3(9Z,12Z,15Z)); TG(16:0/22:1(13Z)/18:4(6Z,9Z,12Z,15Z)); TG(16:0/22:1(13Z)/20:4(8Z,11Z,14Z,17Z)); TG(16:0/22:1(13Z)/20:5(5Z,8Z,11Z,14Z,17Z)); TG(16:0/22:1(13Z)/22:5(7Z,10Z,13Z,16Z,19Z)); TG(16:0/22:1(13Z)/22:6(4Z,7Z,10Z,13Z,16Z,19Z)); TG(16:0/22:1(13Z)/O-18:0); TG(16:0/24:1(15Z)/16:0); TG(16:0/24:1(15Z)/18:0); TG(16:0/24:1(15Z)/20:0); TG(16:0/24:1(15Z)/22:0); TG(16:0/24:1(15Z)/24:0); TG(16:0/24:1(15Z)/14:1(9Z)); TG(16:0/24:1(15Z)/16:1(9Z)); TG(16:0/24:1(15Z)/18:1(11Z)); TG(16:0/24:1(15Z)/18:1(9Z)); TG(16:0/24:1(15Z)/20:1(11Z)); TG(16:0/24:1(15Z)/20:3(5Z,8Z,11Z)); TG(16:0/24:1(15Z)/22:1(13Z)); TG(16:0/24:1(15Z)/24:1(15Z)); TG(16:0/24:1(15Z)/18:2(9Z,12Z)); TG(16:0/24:1(15Z)/18:3(6Z,9Z,12Z)); TG(16:0/24:1(15Z)/20:2n6); TG(16:0/24:1(15Z)/20:3n6); TG(16:0/24:1(15Z)/20:4(5Z,8Z,11Z,14Z)); TG(16:0/24:1(15Z)/22:2(13Z,16Z)); TG(16:0/24:1(15Z)/22:4(7Z,10Z,13Z,16Z)); TG(16:0/24:1(15Z)/22:5(4Z,7Z,10Z,13Z,16Z)); TG(16:0/24:1(15Z)/18:3(9Z,12Z,15Z)); TG(16:0/24:1(15Z)/18:4(6Z,9Z,12Z,15Z)); TG(16:0/24:1(15Z)/20:4(8Z,11Z,14Z,17Z)); TG(16:0/24:1(15Z)/20:5(5Z,8Z,11Z,14Z,17Z)); TG(16:0/24:1(15Z)/22:5(7Z,10Z,13Z,16Z,19Z)); TG(16:0/24:1(15Z)/22:6(4Z,7Z,10Z,13Z,16Z,19Z)); TG(16:0/24:1(15Z)/O-18:0); TG(16:0/18:2(9Z,12Z)/16:0); TG(16:0/18:2(9Z,12Z)/18:0); TG(16:0/18:2(9Z,12Z)/22:0); TG(16:0/18:2(9Z,12Z)/24:0); TG(16:0/18:2(9Z,12Z)/14:1(9Z)); TG(16:0/18:2(9Z,12Z)/16:1(9Z)); TG(16:0/18:2(9Z,12Z)/18:1(11Z)); TG(16:0/18:2(9Z,12Z)/18:1(9Z)); TG(16:0/18:2(9Z,12Z)/20:3(5Z,8Z,11Z)); TG(16:0/18:2(9Z,12Z)/22:1(13Z)); TG(16:0/18:2(9Z,12Z)/24:1(15Z)); TG(16:0/18:2(9Z,12Z)/18:3(6Z,9Z,12Z)); TG(16:0/18:2(9Z,12Z)/20:2n6); TG(16:0/18:2(9Z,12Z)/20:3n6); TG(16:0/18:2(9Z,12Z)/22:2(13Z,16Z)); TG(16:0/18:2(9Z,12Z)/22:4(7Z,10Z,13Z,16Z)); TG(16:0/18:2(9Z,12Z)/22:5(4Z,7Z,10Z,13Z,16Z)); TG(16:0/18:2(9Z,12Z)/18:3(9Z,12Z,15Z)); TG(16:0/18:2(9Z,12Z)/18:4(6Z,9Z,12Z,15Z)); TG(16:0/18:2(9Z,12Z)/20:4(8Z,11Z,14Z,17Z)); TG(16:0/18:2(9Z,12Z)/20:5(5Z,8Z,11Z,14Z,17Z)); TG(16:0/18:2(9Z,12Z)/22:5(7Z,10Z,13Z,16Z,19Z)); TG(16:0/18:2(9Z,12Z)/22:6(4Z,7Z,10Z,13Z,16Z,19Z)); TG(16:0/18:2(9Z,12Z)/O-18:0); TG(16:0/18:3(6Z,9Z,12Z)/16:0); TG(16:0/18:3(6Z,9Z,12Z)/18:0); TG(16:0/18:3(6Z,9Z,12Z)/20:0); TG(16:0/18:3(6Z,9Z,12Z)/22:0); TG(16:0/18:3(6Z,9Z,12Z)/24:0); TG(16:0/18:3(6Z,9Z,12Z)/14:1(9Z)); TG(16:0/18:3(6Z,9Z,12Z)/16:1(9Z)); TG(16:0/18:3(6Z,9Z,12Z)/18:1(11Z)); TG(16:0/18:3(6Z,9Z,12Z)/18:1(9Z)); TG(16:0/18:3(6Z,9Z,12Z)/20:1(11Z)); TG(16:0/18:3(6Z,9Z,12Z)/20:3(5Z,8Z,11Z)); TG(16:0/18:3(6Z,9Z,12Z)/22:1(13Z)); TG(16:0/18:3(6Z,9Z,12Z)/24:1(15Z)); TG(16:0/18:3(6Z,9Z,12Z)/18:2(9Z,12Z)); TG(16:0/18:3(6Z,9Z,12Z)/18:3(6Z,9Z,12Z)); TG(16:0/18:3(6Z,9Z,12Z)/20:2n6); TG(16:0/18:3(6Z,9Z,12Z)/20:3n6); TG(16:0/18:3(6Z,9Z,12Z)/20:4(5Z,8Z,11Z,14Z)); TG(16:0/18:3(6Z,9Z,12Z)/22:2(13Z,16Z)); TG(16:0/18:3(6Z,9Z,12Z)/22:4(7Z,10Z,13Z,16Z)); TG(16:0/18:3(6Z,9Z,12Z)/22:5(4Z,7Z,10Z,13Z,16Z)); TG(16:0/18:3(6Z,9Z,12Z)/18:3(9Z,12Z,15Z)); TG(16:0/18:3(6Z,9Z,12Z)/18:4(6Z,9Z,12Z,15Z)); TG(16:0/18:3(6Z,9Z,12Z)/20:4(8Z,11Z,14Z,17Z)); TG(16:0/18:3(6Z,9Z,12Z)/20:5(5Z,8Z,11Z,14Z,17Z)); TG(16:0/18:3(6Z,9Z,12Z)/22:5(7Z,10Z,13Z,16Z,19Z)); TG(16:0/18:3(6Z,9Z,12Z)/22:6(4Z,7Z,10Z,13Z,16Z,19Z)); TG(16:0/18:3(6Z,9Z,12Z)/O-18:0); TG(16:0/20:2n6/16:0); TG(16:0/20:2n6/18:0); TG(16:0/20:2n6/20:0); TG(16:0/20:2n6/22:0); TG(16:0/20:2n6/24:0); TG(16:0/20:2n6/14:1(9Z)); TG(16:0/20:2n6/16:1(9Z)); TG(16:0/20:2n6/18:1(11Z)); TG(16:0/20:2n6/18:1(9Z)); TG(16:0/20:2n6/20:1(11Z)); TG(16:0/20:2n6/20:3(5Z,8Z,11Z)); TG(16:0/20:2n6/22:1(13Z)); TG(16:0/20:2n6/24:1(15Z)); TG(16:0/20:2n6/18:2(9Z,12Z)); TG(16:0/20:2n6/18:3(6Z,9Z,12Z)); TG(16:0/20:2n6/20:2n6); TG(16:0/20:2n6/20:3n6); TG(16:0/20:2n6/20:4(5Z,8Z,11Z,14Z)); TG(16:0/20:2n6/22:2(13Z,16Z)); TG(16:0/20:2n6/22:4(7Z,10Z,13Z,16Z)); TG(16:0/20:2n6/22:5(4Z,7Z,10Z,13Z,16Z)); TG(16:0/20:2n6/18:3(9Z,12Z,15Z)); TG(16:0/20:2n6/18:4(6Z,9Z,12Z,15Z)); TG(16:0/20:2n6/20:4(8Z,11Z,14Z,17Z)); TG(16:0/20:2n6/20:5(5Z,8Z,11Z,14Z,17Z)); TG(16:0/20:2n6/22:5(7Z,10Z,13Z,16Z,19Z)); TG(16:0/20:2n6/22:6(4Z,7Z,10Z,13Z,16Z,19Z)); TG(16:0/20:2n6/O-18:0); TG(16:0/20:3n6/16:0); TG(16:0/20:3n6/18:0); TG(16:0/20:3n6/20:0); TG(16:0/20:3n6/22:0); TG(16:0/20:3n6/24:0); TG(16:0/20:3n6/14:1(9Z)); TG(16:0/20:3n6/16:1(9Z)); TG(16:0/20:3n6/18:1(11Z)); TG(16:0/20:3n6/18:1(9Z)); TG(16:0/20:3n6/20:1(11Z)); TG(16:0/20:3n6/20:3(5Z,8Z,11Z)); TG(16:0/20:3n6/22:1(13Z)); TG(16:0/20:3n6/24:1(15Z)); TG(16:0/20:3n6/18:2(9Z,12Z)); TG(16:0/20:3n6/18:3(6Z,9Z,12Z)); TG(16:0/20:3n6/20:2n6); TG(16:0/20:3n6/20:3n6); TG(16:0/20:3n6/20:4(5Z,8Z,11Z,14Z)); TG(16:0/20:3n6/22:2(13Z,16Z)); TG(16:0/20:3n6/22:4(7Z,10Z,13Z,16Z)); TG(16:0/20:3n6/22:5(4Z,7Z,10Z,13Z,16Z)); TG(16:0/20:3n6/18:3(9Z,12Z,15Z)); TG(16:0/20:3n6/18:4(6Z,9Z,12Z,15Z)); TG(16:0/20:3n6/20:4(8Z,11Z,14Z,17Z)); TG(16:0/20:3n6/20:5(5Z,8Z,11Z,14Z,17Z)); TG(16:0/20:3n6/22:5(7Z,10Z,13Z,16Z,19Z)); TG(16:0/20:3n6/22:6(4Z,7Z,10Z,13Z,16Z,19Z)); TG(16:0/20:3n6/O-18:0); TG(16:0/20:4(5Z,8Z,11Z,14Z)/16:0); TG(16:0/20:4(5Z,8Z,11Z,14Z)/18:0); TG(16:0/20:4(5Z,8Z,11Z,14Z)/20:0); TG(16:0/20:4(5Z,8Z,11Z,14Z)/22:0); TG(16:0/20:4(5Z,8Z,11Z,14Z)/24:0); TG(16:0/20:4(5Z,8Z,11Z,14Z)/14:1(9Z)); TG(16:0/20:4(5Z,8Z,11Z,14Z)/16:1(9Z)); TG(16:0/20:4(5Z,8Z,11Z,14Z)/18:1(11Z)); TG(16:0/20:4(5Z,8Z,11Z,14Z)/18:1(9Z)); TG(16:0/20:4(5Z,8Z,11Z,14Z)/20:1(11Z)); TG(16:0/20:4(5Z,8Z,11Z,14Z)/20:3(5Z,8Z,11Z)); TG(16:0/20:4(5Z,8Z,11Z,14Z)/22:1(13Z)); TG(16:0/20:4(5Z,8Z,11Z,14Z)/24:1(15Z)); TG(16:0/20:4(5Z,8Z,11Z,14Z)/18:2(9Z,12Z)); TG(16:0/20:4(5Z,8Z,11Z,14Z)/18:3(6Z,9Z,12Z)); TG(16:0/20:4(5Z,8Z,11Z,14Z)/20:2n6); TG(16:0/20:4(5Z,8Z,11Z,14Z)/20:3n6); TG(16:0/20:4(5Z,8Z,11Z,14Z)/22:2(13Z,16Z)); TG(16:0/20:4(5Z,8Z,11Z,14Z)/22:4(7Z,10Z,13Z,16Z)); TG(16:0/20:4(5Z,8Z,11Z,14Z)/22:5(4Z,7Z,10Z,13Z,16Z)); TG(16:0/20:4(5Z,8Z,11Z,14Z)/18:3(9Z,12Z,15Z)); TG(16:0/20:4(5Z,8Z,11Z,14Z)/18:4(6Z,9Z,12Z,15Z)); TG(16:0/20:4(5Z,8Z,11Z,14Z)/20:4(8Z,11Z,14Z,17Z)); TG(16:0/20:4(5Z,8Z,11Z,14Z)/20:5(5Z,8Z,11Z,14Z,17Z)); TG(16:0/20:4(5Z,8Z,11Z,14Z)/22:5(7Z,10Z,13Z,16Z,19Z)); TG(16:0/20:4(5Z,8Z,11Z,14Z)/22:6(4Z,7Z,10Z,13Z,16Z,19Z)); TG(16:0/20:4(5Z,8Z,11Z,14Z)/O-18:0); TG(16:0/22:2(13Z,16Z)/16:0); TG(16:0/22:2(13Z,16Z)/18:0); TG(16:0/22:2(13Z,16Z)/20:0); TG(16:0/22:2(13Z,16Z)/22:0); TG(16:0/22:2(13Z,16Z)/24:0); TG(16:0/22:2(13Z,16Z)/14:1(9Z)); TG(16:0/22:2(13Z,16Z)/16:1(9Z)); TG(16:0/22:2(13Z,16Z)/18:1(11Z)); TG(16:0/22:2(13Z,16Z)/18:1(9Z)); TG(16:0/22:2(13Z,16Z)/20:1(11Z)); TG(16:0/22:2(13Z,16Z)/20:3(5Z,8Z,11Z)); TG(16:0/22:2(13Z,16Z)/22:1(13Z)); TG(16:0/22:2(13Z,16Z)/24:1(15Z)); TG(16:0/22:2(13Z,16Z)/18:2(9Z,12Z)); TG(16:0/22:2(13Z,16Z)/18:3(6Z,9Z,12Z)); TG(16:0/22:2(13Z,16Z)/20:2n6); TG(16:0/22:2(13Z,16Z)/20:3n6); TG(16:0/22:2(13Z,16Z)/20:4(5Z,8Z,11Z,14Z)); TG(16:0/22:2(13Z,16Z)/22:2(13Z,16Z)); TG(16:0/22:2(13Z,16Z)/22:4(7Z,10Z,13Z,16Z)); TG(16:0/22:2(13Z,16Z)/22:5(4Z,7Z,10Z,13Z,16Z)); TG(16:0/22:2(13Z,16Z)/18:3(9Z,12Z,15Z)); TG(16:0/22:2(13Z,16Z)/18:4(6Z,9Z,12Z,15Z)); TG(16:0/22:2(13Z,16Z)/20:4(8Z,11Z,14Z,17Z)); TG(16:0/22:2(13Z,16Z)/20:5(5Z,8Z,11Z,14Z,17Z)); TG(16:0/22:2(13Z,16Z)/22:5(7Z,10Z,13Z,16Z,19Z)); TG(16:0/22:2(13Z,16Z)/22:6(4Z,7Z,10Z,13Z,16Z,19Z)); TG(16:0/22:2(13Z,16Z)/O-18:0); TG(16:0/22:4(7Z,10Z,13Z,16Z)/16:0); TG(16:0/22:4(7Z,10Z,13Z,16Z)/18:0); TG(16:0/22:4(7Z,10Z,13Z,16Z)/20:0); TG(16:0/22:4(7Z,10Z,13Z,16Z)/22:0); TG(16:0/22:4(7Z,10Z,13Z,16Z)/24:0); TG(16:0/22:4(7Z,10Z,13Z,16Z)/14:1(9Z)); TG(16:0/22:4(7Z,10Z,13Z,16Z)/16:1(9Z)); TG(16:0/22:4(7Z,10Z,13Z,16Z)/18:1(11Z)); TG(16:0/22:4(7Z,10Z,13Z,16Z)/18:1(9Z)); TG(16:0/22:4(7Z,10Z,13Z,16Z)/20:1(11Z)); TG(16:0/22:4(7Z,10Z,13Z,16Z)/20:3(5Z,8Z,11Z)); TG(16:0/22:4(7Z,10Z,13Z,16Z)/22:1(13Z)); TG(16:0/22:4(7Z,10Z,13Z,16Z)/24:1(15Z)); TG(16:0/22:4(7Z,10Z,13Z,16Z)/18:2(9Z,12Z)); TG(16:0/22:4(7Z,10Z,13Z,16Z)/18:3(6Z,9Z,12Z)); TG(16:0/22:4(7Z,10Z,13Z,16Z)/20:2n6); TG(16:0/22:4(7Z,10Z,13Z,16Z)/20:3n6); TG(16:0/22:4(7Z,10Z,13Z,16Z)/20:4(5Z,8Z,11Z,14Z)); TG(16:0/22:4(7Z,10Z,13Z,16Z)/22:2(13Z,16Z)); TG(16:0/22:4(7Z,10Z,13Z,16Z)/22:4(7Z,10Z,13Z,16Z)); TG(16:0/22:4(7Z,10Z,13Z,16Z)/22:5(4Z,7Z,10Z,13Z,16Z)); TG(16:0/22:4(7Z,10Z,13Z,16Z)/18:3(9Z,12Z,15Z)); TG(16:0/22:4(7Z,10Z,13Z,16Z)/18:4(6Z,9Z,12Z,15Z)); TG(16:0/22:4(7Z,10Z,13Z,16Z)/20:4(8Z,11Z,14Z,17Z)); TG(16:0/22:4(7Z,10Z,13Z,16Z)/20:5(5Z,8Z,11Z,14Z,17Z)); TG(16:0/22:4(7Z,10Z,13Z,16Z)/22:5(7Z,10Z,13Z,16Z,19Z)); TG(16:0/22:4(7Z,10Z,13Z,16Z)/22:6(4Z,7Z,10Z,13Z,16Z,19Z)); TG(16:0/22:4(7Z,10Z,13Z,16Z)/O-18:0); TG(16:0/22:5(4Z,7Z,10Z,13Z,16Z)/16:0); TG(16:0/22:5(4Z,7Z,10Z,13Z,16Z)/18:0); TG(16:0/22:5(4Z,7Z,10Z,13Z,16Z)/20:0); TG(16:0/22:5(4Z,7Z,10Z,13Z,16Z)/22:0); TG(16:0/22:5(4Z,7Z,10Z,13Z,16Z)/24:0); TG(16:0/22:5(4Z,7Z,10Z,13Z,16Z)/14:1(9Z)); TG(16:0/22:5(4Z,7Z,10Z,13Z,16Z)/16:1(9Z)); TG(16:0/22:5(4Z,7Z,10Z,13Z,16Z)/18:1(11Z)); TG(16:0/22:5(4Z,7Z,10Z,13Z,16Z)/18:1(9Z)); TG(16:0/22:5(4Z,7Z,10Z,13Z,16Z)/20:1(11Z)); TG(16:0/22:5(4Z,7Z,10Z,13Z,16Z)/20:3(5Z,8Z,11Z)); TG(16:0/22:5(4Z,7Z,10Z,13Z,16Z)/22:1(13Z)); TG(16:0/22:5(4Z,7Z,10Z,13Z,16Z)/24:1(15Z)); TG(16:0/22:5(4Z,7Z,10Z,13Z,16Z)/18:2(9Z,12Z)); TG(16:0/22:5(4Z,7Z,10Z,13Z,16Z)/18:3(6Z,9Z,12Z)); TG(16:0/22:5(4Z,7Z,10Z,13Z,16Z)/20:2n6); TG(16:0/22:5(4Z,7Z,10Z,13Z,16Z)/20:3n6); TG(16:0/22:5(4Z,7Z,10Z,13Z,16Z)/20:4(5Z,8Z,11Z,14Z)); TG(16:0/22:5(4Z,7Z,10Z,13Z,16Z)/22:2(13Z,16Z)); TG(16:0/22:5(4Z,7Z,10Z,13Z,16Z)/22:4(7Z,10Z,13Z,16Z)); TG(16:0/22:5(4Z,7Z,10Z,13Z,16Z)/22:5(4Z,7Z,10Z,13Z,16Z)); TG(16:0/22:5(4Z,7Z,10Z,13Z,16Z)/18:3(9Z,12Z,15Z)); TG(16:0/22:5(4Z,7Z,10Z,13Z,16Z)/18:4(6Z,9Z,12Z,15Z)); TG(16:0/22:5(4Z,7Z,10Z,13Z,16Z)/20:4(8Z,11Z,14Z,17Z)); TG(16:0/22:5(4Z,7Z,10Z,13Z,16Z)/20:5(5Z,8Z,11Z,14Z,17Z)); TG(16:0/22:5(4Z,7Z,10Z,13Z,16Z)/22:5(7Z,10Z,13Z,16Z,19Z)); TG(16:0/22:5(4Z,7Z,10Z,13Z,16Z)/22:6(4Z,7Z,10Z,13Z,16Z,19Z)); TG(16:0/22:5(4Z,7Z,10Z,13Z,16Z)/O-18:0); TG(16:0/18:3(9Z,12Z,15Z)/16:0); TG(16:0/18:3(9Z,12Z,15Z)/18:0); TG(16:0/18:3(9Z,12Z,15Z)/20:0); TG(16:0/18:3(9Z,12Z,15Z)/22:0); TG(16:0/18:3(9Z,12Z,15Z)/24:0); TG(16:0/18:3(9Z,12Z,15Z)/14:1(9Z)); TG(16:0/18:3(9Z,12Z,15Z)/16:1(9Z)); TG(16:0/18:3(9Z,12Z,15Z)/18:1(11Z)); TG(16:0/18:3(9Z,12Z,15Z)/18:1(9Z)); TG(16:0/18:3(9Z,12Z,15Z)/20:1(11Z)); TG(16:0/18:3(9Z,12Z,15Z)/20:3(5Z,8Z,11Z)); TG(16:0/18:3(9Z,12Z,15Z)/22:1(13Z)); TG(16:0/18:3(9Z,12Z,15Z)/24:1(15Z)); TG(16:0/18:3(9Z,12Z,15Z)/18:2(9Z,12Z)); TG(16:0/18:3(9Z,12Z,15Z)/18:3(6Z,9Z,12Z)); TG(16:0/18:3(9Z,12Z,15Z)/20:2n6); TG(16:0/18:3(9Z,12Z,15Z)/20:3n6); TG(16:0/18:3(9Z,12Z,15Z)/20:4(5Z,8Z,11Z,14Z)); TG(16:0/18:3(9Z,12Z,15Z)/22:2(13Z,16Z)); TG(16:0/18:3(9Z,12Z,15Z)/22:4(7Z,10Z,13Z,16Z)); TG(16:0/18:3(9Z,12Z,15Z)/22:5(4Z,7Z,10Z,13Z,16Z)); TG(16:0/18:3(9Z,12Z,15Z)/18:3(9Z,12Z,15Z)); TG(16:0/18:3(9Z,12Z,15Z)/18:4(6Z,9Z,12Z,15Z)); TG(16:0/18:3(9Z,12Z,15Z)/20:4(8Z,11Z,14Z,17Z)); TG(16:0/18:3(9Z,12Z,15Z)/20:5(5Z,8Z,11Z,14Z,17Z)); TG(16:0/18:3(9Z,12Z,15Z)/22:5(7Z,10Z,13Z,16Z,19Z)); TG(16:0/18:3(9Z,12Z,15Z)/22:6(4Z,7Z,10Z,13Z,16Z,19Z)); TG(16:0/18:3(9Z,12Z,15Z)/O-18:0); TG(16:0/18:4(6Z,9Z,12Z,15Z)/16:0); TG(16:0/18:4(6Z,9Z,12Z,15Z)/18:0); TG(16:0/18:4(6Z,9Z,12Z,15Z)/20:0); TG(16:0/18:4(6Z,9Z,12Z,15Z)/22:0); TG(16:0/18:4(6Z,9Z,12Z,15Z)/24:0); TG(16:0/18:4(6Z,9Z,12Z,15Z)/14:1(9Z)); TG(16:0/18:4(6Z,9Z,12Z,15Z)/16:1(9Z)); TG(16:0/18:4(6Z,9Z,12Z,15Z)/18:1(11Z)); TG(16:0/18:4(6Z,9Z,12Z,15Z)/18:1(9Z)); TG(16:0/18:4(6Z,9Z,12Z,15Z)/20:1(11Z)); TG(16:0/18:4(6Z,9Z,12Z,15Z)/20:3(5Z,8Z,11Z)); TG(16:0/18:4(6Z,9Z,12Z,15Z)/22:1(13Z)); TG(16:0/18:4(6Z,9Z,12Z,15Z)/24:1(15Z)); TG(16:0/18:4(6Z,9Z,12Z,15Z)/18:2(9Z,12Z)); TG(16:0/18:4(6Z,9Z,12Z,15Z)/18:3(6Z,9Z,12Z)); TG(16:0/18:4(6Z,9Z,12Z,15Z)/20:2n6); TG(16:0/18:4(6Z,9Z,12Z,15Z)/20:3n6); TG(16:0/18:4(6Z,9Z,12Z,15Z)/20:4(5Z,8Z,11Z,14Z)); TG(16:0/18:4(6Z,9Z,12Z,15Z)/22:2(13Z,16Z)); TG(16:0/18:4(6Z,9Z,12Z,15Z)/22:4(7Z,10Z,13Z,16Z)); TG(16:0/18:4(6Z,9Z,12Z,15Z)/22:5(4Z,7Z,10Z,13Z,16Z)); TG(16:0/18:4(6Z,9Z,12Z,15Z)/18:3(9Z,12Z,15Z)); TG(16:0/18:4(6Z,9Z,12Z,15Z)/18:4(6Z,9Z,12Z,15Z)); TG(16:0/18:4(6Z,9Z,12Z,15Z)/20:4(8Z,11Z,14Z,17Z)); TG(16:0/18:4(6Z,9Z,12Z,15Z)/20:5(5Z,8Z,11Z,14Z,17Z)); TG(16:0/18:4(6Z,9Z,12Z,15Z)/22:5(7Z,10Z,13Z,16Z,19Z)); TG(16:0/18:4(6Z,9Z,12Z,15Z)/22:6(4Z,7Z,10Z,13Z,16Z,19Z)); TG(16:0/18:4(6Z,9Z,12Z,15Z)/O-18:0); TG(16:0/20:4(8Z,11Z,14Z,17Z)/16:0); TG(16:0/20:4(8Z,11Z,14Z,17Z)/18:0); TG(16:0/20:4(8Z,11Z,14Z,17Z)/20:0); TG(16:0/20:4(8Z,11Z,14Z,17Z)/22:0); TG(16:0/20:4(8Z,11Z,14Z,17Z)/24:0); TG(16:0/20:4(8Z,11Z,14Z,17Z)/14:1(9Z)); TG(16:0/20:4(8Z,11Z,14Z,17Z)/16:1(9Z)); TG(16:0/20:4(8Z,11Z,14Z,17Z)/18:1(11Z)); TG(16:0/20:4(8Z,11Z,14Z,17Z)/18:1(9Z)); TG(16:0/20:4(8Z,11Z,14Z,17Z)/20:1(11Z)); TG(16:0/20:4(8Z,11Z,14Z,17Z)/20:3(5Z,8Z,11Z)); TG(16:0/20:4(8Z,11Z,14Z,17Z)/22:1(13Z)); TG(16:0/20:4(8Z,11Z,14Z,17Z)/24:1(15Z)); TG(16:0/20:4(8Z,11Z,14Z,17Z)/18:2(9Z,12Z)); TG(16:0/20:4(8Z,11Z,14Z,17Z)/18:3(6Z,9Z,12Z)); TG(16:0/20:4(8Z,11Z,14Z,17Z)/20:2n6); TG(16:0/20:4(8Z,11Z,14Z,17Z)/20:3n6); TG(16:0/20:4(8Z,11Z,14Z,17Z)/20:4(5Z,8Z,11Z,14Z)); TG(16:0/20:4(8Z,11Z,14Z,17Z)/22:2(13Z,16Z)); TG(16:0/20:4(8Z,11Z,14Z,17Z)/22:4(7Z,10Z,13Z,16Z)); TG(16:0/20:4(8Z,11Z,14Z,17Z)/22:5(4Z,7Z,10Z,13Z,16Z)); TG(16:0/20:4(8Z,11Z,14Z,17Z)/18:3(9Z,12Z,15Z)); TG(16:0/20:4(8Z,11Z,14Z,17Z)/18:4(6Z,9Z,12Z,15Z)); TG(16:0/20:4(8Z,11Z,14Z,17Z)/20:4(8Z,11Z,14Z,17Z)); TG(16:0/20:4(8Z,11Z,14Z,17Z)/20:5(5Z,8Z,11Z,14Z,17Z)); TG(16:0/20:4(8Z,11Z,14Z,17Z)/22:5(7Z,10Z,13Z,16Z,19Z)); TG(16:0/20:4(8Z,11Z,14Z,17Z)/22:6(4Z,7Z,10Z,13Z,16Z,19Z)); TG(16:0/20:4(8Z,11Z,14Z,17Z)/O-18:0); TG(16:0/20:5(5Z,8Z,11Z,14Z,17Z)/16:0); TG(16:0/20:5(5Z,8Z,11Z,14Z,17Z)/18:0); TG(16:0/20:5(5Z,8Z,11Z,14Z,17Z)/20:0); TG(16:0/20:5(5Z,8Z,11Z,14Z,17Z)/22:0); TG(16:0/20:5(5Z,8Z,11Z,14Z,17Z)/24:0); TG(16:0/20:5(5Z,8Z,11Z,14Z,17Z)/14:1(9Z)); TG(16:0/20:5(5Z,8Z,11Z,14Z,17Z)/16:1(9Z)); TG(16:0/20:5(5Z,8Z,11Z,14Z,17Z)/18:1(11Z)); TG(16:0/20:5(5Z,8Z,11Z,14Z,17Z)/18:1(9Z)); TG(16:0/20:5(5Z,8Z,11Z,14Z,17Z)/20:1(11Z)); TG(16:0/20:5(5Z,8Z,11Z,14Z,17Z)/20:3(5Z,8Z,11Z)); TG(16:0/20:5(5Z,8Z,11Z,14Z,17Z)/22:1(13Z)); TG(16:0/20:5(5Z,8Z,11Z,14Z,17Z)/24:1(15Z)); TG(16:0/20:5(5Z,8Z,11Z,14Z,17Z)/18:2(9Z,12Z)); TG(16:0/20:5(5Z,8Z,11Z,14Z,17Z)/18:3(6Z,9Z,12Z)); TG(16:0/20:5(5Z,8Z,11Z,14Z,17Z)/20:2n6); TG(16:0/20:5(5Z,8Z,11Z,14Z,17Z)/20:3n6); TG(16:0/20:5(5Z,8Z,11Z,14Z,17Z)/20:4(5Z,8Z,11Z,14Z)); TG(16:0/20:5(5Z,8Z,11Z,14Z,17Z)/22:2(13Z,16Z)); TG(16:0/20:5(5Z,8Z,11Z,14Z,17Z)/22:4(7Z,10Z,13Z,16Z)); TG(16:0/20:5(5Z,8Z,11Z,14Z,17Z)/22:5(4Z,7Z,10Z,13Z,16Z)); TG(16:0/20:5(5Z,8Z,11Z,14Z,17Z)/18:3(9Z,12Z,15Z)); TG(16:0/20:5(5Z,8Z,11Z,14Z,17Z)/18:4(6Z,9Z,12Z,15Z)); TG(16:0/20:5(5Z,8Z,11Z,14Z,17Z)/20:4(8Z,11Z,14Z,17Z)); TG(16:0/20:5(5Z,8Z,11Z,14Z,17Z)/20:5(5Z,8Z,11Z,14Z,17Z)); TG(16:0/20:5(5Z,8Z,11Z,14Z,17Z)/22:5(7Z,10Z,13Z,16Z,19Z)); TG(16:0/20:5(5Z,8Z,11Z,14Z,17Z)/22:6(4Z,7Z,10Z,13Z,16Z,19Z)); TG(16:0/20:5(5Z,8Z,11Z,14Z,17Z)/O-18:0); TG(16:0/22:5(7Z,10Z,13Z,16Z,19Z)/16:0); TG(16:0/22:5(7Z,10Z,13Z,16Z,19Z)/18:0); TG(16:0/22:5(7Z,10Z,13Z,16Z,19Z)/20:0); TG(16:0/22:5(7Z,10Z,13Z,16Z,19Z)/22:0); TG(16:0/22:5(7Z,10Z,13Z,16Z,19Z)/24:0); TG(16:0/22:5(7Z,10Z,13Z,16Z,19Z)/14:1(9Z)); TG(16:0/22:5(7Z,10Z,13Z,16Z,19Z)/16:1(9Z)); TG(16:0/22:5(7Z,10Z,13Z,16Z,19Z)/18:1(11Z)); TG(16:0/22:5(7Z,10Z,13Z,16Z,19Z)/18:1(9Z)); TG(16:0/22:5(7Z,10Z,13Z,16Z,19Z)/20:1(11Z)); TG(16:0/22:5(7Z,10Z,13Z,16Z,19Z)/20:3(5Z,8Z,11Z)); TG(16:0/22:5(7Z,10Z,13Z,16Z,19Z)/22:1(13Z)); TG(16:0/22:5(7Z,10Z,13Z,16Z,19Z)/24:1(15Z)); TG(16:0/22:5(7Z,10Z,13Z,16Z,19Z)/18:2(9Z,12Z)); TG(16:0/22:5(7Z,10Z,13Z,16Z,19Z)/18:3(6Z,9Z,12Z)); TG(16:0/22:5(7Z,10Z,13Z,16Z,19Z)/20:2n6); TG(16:0/22:5(7Z,10Z,13Z,16Z,19Z)/20:3n6); TG(16:0/22:5(7Z,10Z,13Z,16Z,19Z)/20:4(5Z,8Z,11Z,14Z)); TG(16:0/22:5(7Z,10Z,13Z,16Z,19Z)/22:2(13Z,16Z)); TG(16:0/22:5(7Z,10Z,13Z,16Z,19Z)/22:4(7Z,10Z,13Z,16Z)); TG(16:0/22:5(7Z,10Z,13Z,16Z,19Z)/22:5(4Z,7Z,10Z,13Z,16Z)); TG(16:0/22:5(7Z,10Z,13Z,16Z,19Z)/18:3(9Z,12Z,15Z)); TG(16:0/22:5(7Z,10Z,13Z,16Z,19Z)/18:4(6Z,9Z,12Z,15Z)); TG(16:0/22:5(7Z,10Z,13Z,16Z,19Z)/20:4(8Z,11Z,14Z,17Z)); TG(16:0/22:5(7Z,10Z,13Z,16Z,19Z)/20:5(5Z,8Z,11Z,14Z,17Z)); TG(16:0/22:5(7Z,10Z,13Z,16Z,19Z)/22:5(7Z,10Z,13Z,16Z,19Z)); TG(16:0/22:5(7Z,10Z,13Z,16Z,19Z)/22:6(4Z,7Z,10Z,13Z,16Z,19Z)); TG(16:0/22:5(7Z,10Z,13Z,16Z,19Z)/O-18:0); TG(16:0/22:6(4Z,7Z,10Z,13Z,16Z,19Z)/16:0); TG(16:0/22:6(4Z,7Z,10Z,13Z,16Z,19Z)/18:0); TG(16:0/22:6(4Z,7Z,10Z,13Z,16Z,19Z)/20:0); TG(16:0/22:6(4Z,7Z,10Z,13Z,16Z,19Z)/22:0); TG(16:0/22:6(4Z,7Z,10Z,13Z,16Z,19Z)/24:0); TG(16:0/22:6(4Z,7Z,10Z,13Z,16Z,19Z)/14:1(9Z)); TG(16:0/22:6(4Z,7Z,10Z,13Z,16Z,19Z)/16:1(9Z)); TG(16:0/22:6(4Z,7Z,10Z,13Z,16Z,19Z)/18:1(11Z)); TG(16:0/22:6(4Z,7Z,10Z,13Z,16Z,19Z)/18:1(9Z)); TG(16:0/22:6(4Z,7Z,10Z,13Z,16Z,19Z)/20:1(11Z)); TG(16:0/22:6(4Z,7Z,10Z,13Z,16Z,19Z)/20:3(5Z,8Z,11Z)); TG(16:0/22:6(4Z,7Z,10Z,13Z,16Z,19Z)/22:1(13Z)); TG(16:0/22:6(4Z,7Z,10Z,13Z,16Z,19Z)/24:1(15Z)); TG(16:0/22:6(4Z,7Z,10Z,13Z,16Z,19Z)/18:2(9Z,12Z)); TG(16:0/22:6(4Z,7Z,10Z,13Z,16Z,19Z)/18:3(6Z,9Z,12Z)); TG(16:0/22:6(4Z,7Z,10Z,13Z,16Z,19Z)/20:2n6); TG(16:0/22:6(4Z,7Z,10Z,13Z,16Z,19Z)/20:3n6); TG(16:0/22:6(4Z,7Z,10Z,13Z,16Z,19Z)/20:4(5Z,8Z,11Z,14Z)); TG(16:0/22:6(4Z,7Z,10Z,13Z,16Z,19Z)/22:2(13Z,16Z)); TG(16:0/22:6(4Z,7Z,10Z,13Z,16Z,19Z)/22:4(7Z,10Z,13Z,16Z)); TG(16:0/22:6(4Z,7Z,10Z,13Z,16Z,19Z)/22:5(4Z,7Z,10Z,13Z,16Z)); TG(16:0/22:6(4Z,7Z,10Z,13Z,16Z,19Z)/18:3(9Z,12Z,15Z)); TG(16:0/22:6(4Z,7Z,10Z,13Z,16Z,19Z)/18:4(6Z,9Z,12Z,15Z)); TG(16:0/22:6(4Z,7Z,10Z,13Z,16Z,19Z)/20:4(8Z,11Z,14Z,17Z)); TG(16:0/22:6(4Z,7Z,10Z,13Z,16Z,19Z)/20:5(5Z,8Z,11Z,14Z,17Z)); TG(16:0/22:6(4Z,7Z,10Z,13Z,16Z,19Z)/22:5(7Z,10Z,13Z,16Z,19Z)); TG(16:0/22:6(4Z,7Z,10Z,13Z,16Z,19Z)/22:6(4Z,7Z,10Z,13Z,16Z,19Z)); TG(16:0/22:6(4Z,7Z,10Z,13Z,16Z,19Z)/O-18:0); TG(16:0/O-18:0/16:0); TG(16:0/O-18:0/18:0); TG(16:0/O-18:0/20:0); TG(16:0/O-18:0/22:0); TG(16:0/O-18:0/24:0); TG(16:0/O-18:0/14:1(9Z)); TG(16:0/O-18:0/16:1(9Z)); TG(16:0/O-18:0/18:1(11Z)); TG(16:0/O-18:0/18:1(9Z)); TG(16:0/O-18:0/20:1(11Z)); TG(16:0/O-18:0/20:3(5Z,8Z,11Z)); TG(16:0/O-18:0/22:1(13Z)); TG(16:0/O-18:0/24:1(15Z)); TG(16:0/O-18:0/18:2(9Z,12Z)); TG(16:0/O-18:0/18:3(6Z,9Z,12Z)); TG(16:0/O-18:0/20:2n6); TG(16:0/O-18:0/20:3n6); TG(16:0/O-18:0/20:4(5Z,8Z,11Z,14Z)); TG(16:0/O-18:0/22:2(13Z,16Z)); TG(16:0/O-18:0/22:4(7Z,10Z,13Z,16Z)); TG(16:0/O-18:0/22:5(4Z,7Z,10Z,13Z,16Z)); TG(16:0/O-18:0/18:3(9Z,12Z,15Z)); TG(16:0/O-18:0/18:4(6Z,9Z,12Z,15Z)); TG(16:0/O-18:0/20:4(8Z,11Z,14Z,17Z)); TG(16:0/O-18:0/20:5(5Z,8Z,11Z,14Z,17Z)); TG(16:0/O-18:0/22:5(7Z,10Z,13Z,16Z,19Z)); TG(16:0/O-18:0/22:6(4Z,7Z,10Z,13Z,16Z,19Z)); TG(18:0/14:0/20:0); TG(18:0/14:0/22:0); TG(18:0/14:0/24:0); TG(18:0/14:0/14:1(9Z)); TG(18:0/14:0/20:1(11Z)); TG(18:0/14:0/20:3(5Z,8Z,11Z)); TG(18:0/14:0/22:1(13Z)); TG(18:0/14:0/24:1(15Z)); TG(18:0/14:0/18:3(6Z,9Z,12Z)); TG(18:0/14:0/20:2n6); TG(18:0/14:0/20:3n6); TG(18:0/14:0/20:4(5Z,8Z,11Z,14Z)); TG(18:0/14:0/22:2(13Z,16Z)); TG(18:0/14:0/22:4(7Z,10Z,13Z,16Z)); TG(18:0/14:0/22:5(4Z,7Z,10Z,13Z,16Z)); TG(18:0/14:0/18:3(9Z,12Z,15Z)); TG(18:0/14:0/18:4(6Z,9Z,12Z,15Z)); TG(18:0/14:0/20:4(8Z,11Z,14Z,17Z)); TG(18:0/14:0/20:5(5Z,8Z,11Z,14Z,17Z)); TG(18:0/14:0/22:5(7Z,10Z,13Z,16Z,19Z)); TG(18:0/14:0/22:6(4Z,7Z,10Z,13Z,16Z,19Z)); TG(18:0/14:0/O-18:0); TG(18:0/15:0/18:0); TG(18:0/15:0/20:0); TG(18:0/15:0/22:0); TG(18:0/15:0/24:0); TG(18:0/15:0/14:1(9Z)); TG(18:0/15:0/16:1(9Z)); TG(18:0/15:0/18:1(11Z)); TG(18:0/15:0/18:1(9Z)); TG(18:0/15:0/20:1(11Z)); TG(18:0/15:0/20:3(5Z,8Z,11Z)); TG(18:0/15:0/22:1(13Z)); TG(18:0/15:0/24:1(15Z)); TG(18:0/15:0/18:2(9Z,12Z)); TG(18:0/15:0/18:3(6Z,9Z,12Z)); TG(18:0/15:0/20:2n6); TG(18:0/15:0/20:3n6); TG(18:0/15:0/20:4(5Z,8Z,11Z,14Z)); TG(18:0/15:0/22:2(13Z,16Z)); TG(18:0/15:0/22:4(7Z,10Z,13Z,16Z)); TG(18:0/15:0/22:5(4Z,7Z,10Z,13Z,16Z)); TG(18:0/15:0/18:3(9Z,12Z,15Z)); TG(18:0/15:0/18:4(6Z,9Z,12Z,15Z)); TG(18:0/15:0/20:4(8Z,11Z,14Z,17Z)); TG(18:0/15:0/20:5(5Z,8Z,11Z,14Z,17Z)); TG(18:0/15:0/22:5(7Z,10Z,13Z,16Z,19Z)); TG(18:0/15:0/22:6(4Z,7Z,10Z,13Z,16Z,19Z)); TG(18:0/15:0/O-18:0); TG(18:0/16:0/18:0); TG(18:0/16:0/20:0); TG(18:0/16:0/22:0); TG(18:0/16:0/24:0); TG(18:0/16:0/14:1(9Z)); TG(18:0/16:0/16:1(9Z)); TG(18:0/16:0/18:1(9Z)); TG(18:0/16:0/20:1(11Z)); TG(18:0/16:0/20:3(5Z,8Z,11Z)); TG(18:0/16:0/22:1(13Z)); TG(18:0/16:0/24:1(15Z)); TG(18:0/16:0/18:2(9Z,12Z)); TG(18:0/16:0/18:3(6Z,9Z,12Z)); TG(18:0/16:0/20:2n6); TG(18:0/16:0/20:3n6); TG(18:0/16:0/20:4(5Z,8Z,11Z,14Z)); TG(18:0/16:0/22:2(13Z,16Z)); TG(18:0/16:0/22:4(7Z,10Z,13Z,16Z)); TG(18:0/16:0/22:5(4Z,7Z,10Z,13Z,16Z)); TG(18:0/16:0/18:4(6Z,9Z,12Z,15Z)); TG(18:0/16:0/20:4(8Z,11Z,14Z,17Z)); TG(18:0/16:0/20:5(5Z,8Z,11Z,14Z,17Z)); TG(18:0/16:0/22:5(7Z,10Z,13Z,16Z,19Z)); TG(18:0/16:0/22:6(4Z,7Z,10Z,13Z,16Z,19Z)); TG(18:0/16:0/O-18:0); TG(18:0/18:0/22:0); TG(18:0/18:0/24:0); TG(18:0/18:0/14:1(9Z)); TG(18:0/18:0/16:1(9Z)); TG(18:0/18:0/20:3(5Z,8Z,11Z)); TG(18:0/18:0/22:1(13Z)); TG(18:0/18:0/24:1(15Z)); TG(18:0/18:0/18:3(6Z,9Z,12Z)); TG(18:0/18:0/20:2n6); TG(18:0/18:0/20:3n6); TG(18:0/18:0/22:2(13Z,16Z)); TG(18:0/18:0/22:4(7Z,10Z,13Z,16Z)); TG(18:0/18:0/22:5(4Z,7Z,10Z,13Z,16Z)); TG(18:0/18:0/18:3(9Z,12Z,15Z)); TG(18:0/18:0/18:4(6Z,9Z,12Z,15Z)); TG(18:0/18:0/20:4(8Z,11Z,14Z,17Z)); TG(18:0/18:0/20:5(5Z,8Z,11Z,14Z,17Z)); TG(18:0/18:0/22:5(7Z,10Z,13Z,16Z,19Z)); TG(18:0/18:0/22:6(4Z,7Z,10Z,13Z,16Z,19Z)); TG(18:0/18:0/O-18:0); TG(18:0/20:0/18:0); TG(18:0/20:0/22:0); TG(18:0/20:0/24:0); TG(18:0/20:0/14:1(9Z)); TG(18:0/20:0/16:1(9Z)); TG(18:0/20:0/18:1(11Z)); TG(18:0/20:0/18:1(9Z)); TG(18:0/20:0/20:3(5Z,8Z,11Z)); TG(18:0/20:0/22:1(13Z)); TG(18:0/20:0/24:1(15Z)); TG(18:0/20:0/18:2(9Z,12Z)); TG(18:0/20:0/18:3(6Z,9Z,12Z)); TG(18:0/20:0/20:2n6); TG(18:0/20:0/20:3n6); TG(18:0/20:0/22:2(13Z,16Z)); TG(18:0/20:0/22:4(7Z,10Z,13Z,16Z)); TG(18:0/20:0/22:5(4Z,7Z,10Z,13Z,16Z)); TG(18:0/20:0/18:3(9Z,12Z,15Z)); TG(18:0/20:0/18:4(6Z,9Z,12Z,15Z)); TG(18:0/20:0/20:4(8Z,11Z,14Z,17Z)); TG(18:0/20:0/20:5(5Z,8Z,11Z,14Z,17Z)); TG(18:0/20:0/22:5(7Z,10Z,13Z,16Z,19Z)); TG(18:0/20:0/22:6(4Z,7Z,10Z,13Z,16Z,19Z)); TG(18:0/20:0/O-18:0); TG(18:0/22:0/18:0); TG(18:0/22:0/20:0); TG(18:0/22:0/22:0); TG(18:0/22:0/24:0); TG(18:0/22:0/14:1(9Z)); TG(18:0/22:0/16:1(9Z)); TG(18:0/22:0/18:1(11Z)); TG(18:0/22:0/18:1(9Z)); TG(18:0/22:0/20:1(11Z)); TG(18:0/22:0/20:3(5Z,8Z,11Z)); TG(18:0/22:0/22:1(13Z)); TG(18:0/22:0/24:1(15Z)); TG(18:0/22:0/18:2(9Z,12Z)); TG(18:0/22:0/18:3(6Z,9Z,12Z)); TG(18:0/22:0/20:2n6); TG(18:0/22:0/20:3n6); TG(18:0/22:0/20:4(5Z,8Z,11Z,14Z)); TG(18:0/22:0/22:2(13Z,16Z)); TG(18:0/22:0/22:4(7Z,10Z,13Z,16Z)); TG(18:0/22:0/22:5(4Z,7Z,10Z,13Z,16Z)); TG(18:0/22:0/18:3(9Z,12Z,15Z)); TG(18:0/22:0/18:4(6Z,9Z,12Z,15Z)); TG(18:0/22:0/20:4(8Z,11Z,14Z,17Z)); TG(18:0/22:0/20:5(5Z,8Z,11Z,14Z,17Z)); TG(18:0/22:0/22:5(7Z,10Z,13Z,16Z,19Z)); TG(18:0/22:0/22:6(4Z,7Z,10Z,13Z,16Z,19Z)); TG(18:0/22:0/O-18:0); TG(18:0/24:0/18:0); TG(18:0/24:0/20:0); TG(18:0/24:0/22:0); TG(18:0/24:0/24:0); TG(18:0/24:0/14:1(9Z)); TG(18:0/24:0/16:1(9Z)); TG(18:0/24:0/18:1(11Z)); TG(18:0/24:0/18:1(9Z)); TG(18:0/24:0/20:1(11Z)); TG(18:0/24:0/20:3(5Z,8Z,11Z)); TG(18:0/24:0/22:1(13Z)); TG(18:0/24:0/24:1(15Z)); TG(18:0/24:0/18:2(9Z,12Z)); TG(18:0/24:0/18:3(6Z,9Z,12Z)); TG(18:0/24:0/20:2n6); TG(18:0/24:0/20:3n6); TG(18:0/24:0/20:4(5Z,8Z,11Z,14Z)); TG(18:0/24:0/22:2(13Z,16Z)); TG(18:0/24:0/22:4(7Z,10Z,13Z,16Z)); TG(18:0/24:0/22:5(4Z,7Z,10Z,13Z,16Z)); TG(18:0/24:0/18:3(9Z,12Z,15Z)); TG(18:0/24:0/18:4(6Z,9Z,12Z,15Z)); TG(18:0/24:0/20:4(8Z,11Z,14Z,17Z)); TG(18:0/24:0/20:5(5Z,8Z,11Z,14Z,17Z)); TG(18:0/24:0/22:5(7Z,10Z,13Z,16Z,19Z)); TG(18:0/24:0/22:6(4Z,7Z,10Z,13Z,16Z,19Z)); TG(18:0/24:0/O-18:0); TG(18:0/14:1(9Z)/18:0); TG(18:0/14:1(9Z)/20:0); TG(18:0/14:1(9Z)/22:0); TG(18:0/14:1(9Z)/24:0); TG(18:0/14:1(9Z)/14:1(9Z)); TG(18:0/14:1(9Z)/16:1(9Z)); TG(18:0/14:1(9Z)/18:1(11Z)); TG(18:0/14:1(9Z)/18:1(9Z)); TG(18:0/14:1(9Z)/20:1(11Z)); TG(18:0/14:1(9Z)/20:3(5Z,8Z,11Z)); TG(18:0/14:1(9Z)/22:1(13Z)); TG(18:0/14:1(9Z)/24:1(15Z)); TG(18:0/14:1(9Z)/18:2(9Z,12Z)); TG(18:0/14:1(9Z)/18:3(6Z,9Z,12Z)); TG(18:0/14:1(9Z)/20:2n6); TG(18:0/14:1(9Z)/20:3n6)